One subsystem of SRR9275410.asm1 (Gibbons-Lab/2021_microbiome_course_data), a genome-scale metabolic model of an organism or community that the file does not name: 13 reactions and 18 genes.
The model file names no subsystems; reactions are grouped by the subsystem or pathway that their identifiers have in BiGG, VMH, KEGG or MetaCyc, so a group may be only a fragment of its pathway.

reaction | equation | compartment | EC | gene rule | PMID
ATP synthase (four protons for one ATP) (periplasm) | ADP [cytosol] + 4 H+ [periplasm] + Phosphate [cytosol] ⇌ ATP [cytosol] + H2O [cytosol] + 3 H+ [cytosol] | several | 3.6.3.14 | (k141_70_79 and k141_70_83 and k141_70_85) or (k141_70_83 and k141_70_84 and k141_70_85) or (k141_70_79 and k141_70_83 and k141_70_84 and k141_70_85) | -
Calcium transport via ABC system | ATP [cytosol] + Calcium [extracellular space] + H2O [cytosol] → ADP [cytosol] + Calcium [cytosol] + H+ [cytosol] + Phosphate [cytosol] | several | 3.6.3.8 | k141_23_1 or k141_62_137 | -
Cytochrome oxidase bd (menaquinol-8: 2 protons) (periplasm) | 2 H+ [cytosol] + Menaquinol 8 [cytosol] + 0.5 O2 [cytosol] → H2O [cytosol] + 2 H+ [periplasm] + Menaquinone 8 [cytosol] | several | - | k141_0_2 and k141_7_16 | -
Cytochrome oxidase bo3 (ubiquinol-8: 4 protons) (periplasm) | 4 H+ [cytosol] + 0.5 O2 [cytosol] + Ubiquinol-8 [cytosol] → H2O [cytosol] + 4 H+ [periplasm] + Ubiquinone-8 [cytosol] | several | - | - | -
NADH dehydrogenase (ubiquinone-8 ) | H+ + NADH + Ubiquinone-8 → NAD+ + Ubiquinol-8 | cytosol | - | k141_14_14 | -
NADPH Quinone Reductase (Ubiquinone-8) | H+ + NADPH + Ubiquinone-8 → NADP+ + Ubiquinol-8 | cytosol | - | k141_14_14 | -
NAD transhydrogenase | NAD+ + NADPH → NADH + NADP+ | cytosol | 1.6.1.1, 1.6.1.2, 1.6.1.3 | k141_18_10 or (k141_18_10 and k141_18_8) or (k141_18_10 and k141_18_8 and k141_18_9) | -
Polyphosphate kinase | ATP + Phosphate → ADP + Diphosphate | cytosol | - | k141_37_57 or k141_9_33 | -
Polyphosphate kinase | ATP + Diphosphate → ADP + Inorganic triphosphate | cytosol | - | k141_37_57 or k141_9_33 | -
Succinate dehyrdogenase | FADH2 + Ubiquinone-8 → FAD + Ubiquinol-8 | cytosol | - | k141_51_27 | -
Tetrathionate Dehydrogenase ubiquinone 8  periplasm | Ubiquinol-8 [cytosol] + Tetrathionate [periplasm] → 2 H+ [periplasm] + Ubiquinone-8 [cytosol] + 2 Thiosulfate [periplasm] | several | - | - | -
NAD(P) transhydrogenase (periplasm) | 2 H+ [periplasm] + NADH [cytosol] + NADP+ [cytosol] → 2 H+ [cytosol] + NAD+ [cytosol] + NADPH [cytosol] | several | 1.6.1.1 | k141_18_10 and k141_18_8 | -
Thioredoxin reductase (NADPH) | H+ + NADPH + Oxidized thioredoxin → NADP+ + Reduced thioredoxin | cytosol | 1.6.4.5, 1.8.1.9 | k141_46_10 or k141_46_50 or k141_64_4 or (k141_46_10 and k141_64_4) | -

Subsystem: Oxidative Phosphorylation